Histidine metabolism in Butyricimonas virosa ERR2221144
Subsystem of AGORA2 Butyricimonas virosa ERR2221144, a genome-scale metabolic model of Butyricimonas virosa ERR2221144, version 2.01. It holds 14 reactions and 13 genes.

- ATP + 5-Phospho-alpha-D-ribose 1-diphosphate -> Diphosphate + 1-(5-Phosphoribosyl)-ATP in the cytosol. ATP phosphoribosyltransferase (EC 2.4.2.17), encoded by ERR2221144.contigs.RAST.CDS.2073. MetaNetX MNXR68424.
- H2O + 1-(5-Phosphoribosyl)-ATP -> H+ + Diphosphate + 1-(5-Phosphoribosyl)-AMP in the cytosol. phosphoribosyl-ATP pyrophosphatase (EC 3.6.1.31), encoded by ERR2221144.contigs.RAST.CDS.2066 and ERR2221144.contigs.RAST.CDS.2066. MetaNetX MNXR4426.
- H2O + 1-(5-Phosphoribosyl)-AMP -> 1-(5-Phosphoribosyl)-5-[(5-phosphoribosylamino)methylideneamino]imidazole-4-carboxamide in the cytosol. phosphoribosyl-AMP cyclohydrolase (EC 3.5.4.19), encoded by ERR2221144.contigs.RAST.CDS.2066 and ERR2221144.contigs.RAST.CDS.2066. MetaNetX MNXR4424.
- 1-(5-Phosphoribosyl)-5-[(5-phosphoribosylamino)methylideneamino]imidazole-4-carboxamide <-> 5-[(5-phospho-1-deoxyribulos-1-ylamino)methylideneamino]-1-(5-phosphoribosyl)imidazole-4-carboxamide in the cytosol. 1-(5-phosphoribosyl)-5-[(5-phosphoribosylamino)methylideneamino)imidazole-4-carboxamide isomerase (EC 5.3.1.16), encoded by ERR2221144.contigs.RAST.CDS.2068. MetaNetX MNXR4439.
- L-glutamine + 5-[(5-phospho-1-deoxyribulos-1-ylamino)methylideneamino]-1-(5-phosphoribosyl)imidazole-4-carboxamide -> 5-Amino-1-(5-Phospho-D-ribosyl)imidazole-4-carboxamide + D-erythro-1-(Imidazol-4-yl)glycerol 3-phosphate + L-glutamate + H+ in the cytosol. Imidazole-glycerol-3-phosphate synthase (EC 2.4.2.-), encoded by ERR2221144.contigs.RAST.CDS.2069 and ERR2221144.contigs.RAST.CDS.2067. MetaNetX MNXR31741.
- D-erythro-1-(Imidazol-4-yl)glycerol 3-phosphate -> H2O + 3-(Imidazol-4-yl)-2-oxopropyl phosphate in the cytosol. imidazoleglycerol-phosphate dehydratase (EC 4.2.1.19), encoded by ERR2221144.contigs.RAST.CDS.2070. MetaNetX MNXR3090.
- 2-Oxoglutarate + L-Histidinol phosphate <-> L-glutamate + 3-(Imidazol-4-yl)-2-oxopropyl phosphate in the cytosol. Histidinol-phosphate aminotransferase (EC 2.6.1.9), encoded by ERR2221144.contigs.RAST.CDS.2229 and ERR2221144.contigs.RAST.CDS.2071. MetaNetX MNXR31722.
- H2O + L-Histidinol phosphate -> L-Histidinol + phosphate in the cytosol. histidinol-phosphatase (EC 3.1.3.15), encoded by ERR2221144.contigs.RAST.CDS.2070. MetaNetX MNXR2969.
- L-Histidinol + NAD+ <-> H+ + L-Histidinal + NADH in the cytosol. L-histidinol:NAD+ oxidoreductase, encoded by ERR2221144.contigs.RAST.CDS.2072. MetaNetX MNXR58251.
- H2O + L-Histidinal + NAD+ -> 2 H+ + L-histidine + NADH in the cytosol. L-histidinal:NAD+ oxidoreductase, encoded by ERR2221144.contigs.RAST.CDS.2072. MetaNetX MNXR59227.
- L-histidine -> Ammonium + Urocanate in the cytosol. Histidase (EC 4.3.1.3), encoded by ERR2221144.contigs.RAST.CDS.2366. MetaNetX MNXR83116.
- H2O + Urocanate -> 4-Imidazolone-5-propanoate in the cytosol. Urocanase (EC 4.2.1.49), encoded by ERR2221144.contigs.RAST.CDS.2080. KEGG R02914; MetaNetX MNXR105150.
- 4-Imidazolone-5-propanoate + H2O -> N-Formimidoyl-L-glutamate + H+ in the cytosol. Imidazolonepropionase (EC 3.5.2.7), encoded by ERR2221144.contigs.RAST.CDS.1744. Rhea 23663; KEGG R02288; MetaNetX MNXR100896.
- H2O + imidazole-4-acetaldehyde + NAD+ -> 2 H+ + imidazol-4-ylacetate + NADH in the cytosol. Imidazole Acetaldeyde Dehydrogenase (EC 1.2.1.3), encoded by ERR2221144.contigs.RAST.CDS.625. Rhea 31062; KEGG R04065; MetaNetX MNXR95745.